One subsystem of AGORA 1.03 Prevotella loescheii DSM 19665 = JCM 12249 = ATCC 15930, a genome-scale metabolic model of Prevotella loescheii DSM 19665 = JCM 12249 = ATCC 15930: 10 reactions and 14 genes.

reaction | equation | compartment | EC | gene rule | PMID
arabinose-5-phosphate isomerase | D-ribulose 5-phosphate(2-) <=> D-Arabinose 5-phosphate | cytosol | 5.3.1.13 | g.29664.CDS.2724 or g.29664.CDS.1653 | -
L-arabinose isomerase | L-arabinose <=> L-Ribulose | cytosol | 5.3.1.4, 5.3.1.5 | g.29664.CDS.1817 or g.29664.CDS.924 or g.29664.CDS.1239 | -
2-dehydro-3-deoxygluconokinase | 2-Dehydro-3-deoxy-D-gluconate + ATP => 2-Dehydro-3-deoxy-D-gluconate 6-phosphate + ADP + H+ | cytosol | 2.7.1.178, 2.7.1.45 | 1122985.3.peg.1954 | -
D ribose aldose ketose isomerase | D-ribose <=> D-ribulose | cytosol | - | g.29664.CDS.2423 | -
glucuronate isomerase (D-glucuronate) | D-glucuronate <=> D-Fructuronate | cytosol | 5.3.1.12 | g.29664.CDS.1224 | -
glucuronate isomerase (D-galacturonate) | D-Galacturonate <=> D-Tagaturonate | cytosol | 5.3.1.12 | g.29664.CDS.1224 | -
L-ribulose-5-phosphate 3-epimerase | L-Ribulose 5-phosphate <=> L-Xylulose 5-phosphate | cytosol | - | 1122985.3.peg.470 | -
L-ribulose-phosphate 4-epimerase | L-Ribulose 5-phosphate <=> D-xylulose 5-phosphate(2-) | cytosol | 5.1.3.4 | g.29664.CDS.1968 or g.29664.CDS.602 | -
UDPglucoseNAD+ oxidoreductase | H2O + 2 NAD+ + UDPglucose <=> 3 H+ + 2 NADH + UDP-D-glucuronate | cytosol | - | g.29664.CDS.2546 or g.29664.CDS.2019 | -
xylose isomerase | aldehydo-D-xylose <=> D-xylulose | cytosol | 5.3.1.5 | g.29664.CDS.2747 | -

Subsystem: Pentose and glucuronate interconversions